One subsystem of iMM904_peroxisome_fbc2 (silicolife/yeastchassis), a genome-scale metabolic model of Saccharomyces cerevisiae S288C: 13 reactions and 12 genes.

reaction | equation | compartment | EC | gene rule | PMID
alpha D glucoside glucohydrase | D Gal alpha 1 6D Glucose + H2O → D Galactose + D Glucose | cytosol | 3.2.1.20, 3.2.1.22 | IMA4 [YJL221C] | -
Epimelibiose galactohydrolase | Epimelibiose + H2O ⇌ D Galactose + D Mannose | cytosol | 3.2.1.22 | YBR184W | -
1 alpha D Galactosyl myo inositol galactohydrolase | 1 alpha D Galactosyl myo inositol + H2O ⇌ D Galactose + myo Inositol | cytosol | 3.2.1.22 | YBR184W | -
galactokinase | ATP + D Galactose → ADP + alpha D Galactose 1 phosphate + H | cytosol | 2.7.1.6 | GAL1 [YBR020W] | -
galactose 1 phosphate uridylyltransferase | alpha D Galactose 1 phosphate + H + UTP ⇌ Diphosphate + UDPgalactose | cytosol | 2.7.7.10 | GAL7 [YBR018C] | -
UDPglucose 4 epimerase | UDPglucose ⇌ UDPgalactose | cytosol | 5.1.3.2 | GAL10 [YBR019C] | -
UDPglucose hexose 1 phosphate uridylyltransferase | alpha D Galactose 1 phosphate + UDPglucose ⇌ D Glucose 1 phosphate + UDPgalactose | cytosol | 2.7.7.12 | GAL7 [YBR018C] | -
UTP glucose 1 phosphate uridylyltransferase | D Glucose 1 phosphate + H + UTP ⇌ Diphosphate + UDPglucose | cytosol | 2.7.7.9 | YHL012W or UGP1 [YKL035W] | -
Galactosylglycerol galactohydrolase | Galactosylglycerol + H2O ⇌ D Galactose + Glycerol | cytosol | 3.2.1.22 | YBR184W | -
Melibiitol galactohydrolase | H2O + melibiitol ⇌ D Galactose + D Sorbitol | cytosol | 3.2.1.22 | YBR184W | -
a galactosidase melibiose | H2O + Melibiose → D Galactose + D Glucose | cytosol | 3.2.1.22 | YBR184W | -
alpha glucosidase | H2O + Maltose → 2 D Glucose | cytosol | 3.2.1.20 | MAL32 [YBR299W] or IMA1 [YGR287C] or MAL12 [YGR292W] or IMA3 [YIL172C] or IMA5 [YJL216C] or IMA4 [YJL221C] | -
Raffinose galactohydrolase | H2O + Raffinose → D Galactose + Sucrose | cytosol | 3.2.1.22 | YBR184W | -

Subsystem: Galactose metabolism